AGORA2 Helicobacter pylori Hp H 29: Pentose and glucuronate interconversions
Organism: Helicobacter pylori Hp H 29
6 reactions and 7 genes.
Reactions are grouped by the subsystem they have in other AGORA2 strains.

1. L-arabinose isomerase (ARAI), EC 5.3.1.4
   L-arabinose <=> L-Ribulose  (cytoplasm)
   Genes: AYS19_RS00610

2. 2-dehydro-3-deoxygluconokinase (DDGLK), EC 2.7.1.178, 2.7.1.45
   2-Dehydro-3-deoxy-D-gluconate + ATP => 2-Dehydro-3-deoxy-D-gluconate 6-phosphate + ADP + H+  (cytoplasm)
   Genes: AYS19_RS04455

3. D ribose aldose ketose isomerase (DRIBI)
   D-ribose <=> D-ribulose  (cytoplasm)
   Genes: AYS19_RS06750

4. D-Galactono-1,4-lactone hydroxyacylhydrolase (GLHAH)
   gamma-D-Galactonolactone + H2O <=> D-Galactonate + H+  (cytoplasm)
   Genes: WP_000173925.1

5. L-ribulose-5-phosphate 3-epimerase (RB5PE)
   L-Ribulose 5-phosphate <=> L-Xylulose 5-phosphate  (cytoplasm)
   Genes: 992042.3.1627_38.peg

6. xylose isomerase (XYLI1), EC 5.3.1.5
   aldehydo-D-xylose <=> D-xylulose  (cytoplasm)
   Genes: WP_000957627.1 or AYS19_RS05950